Skeletal Muscle ['T1(81375)'] (ACabbia/tissueModels-distance): Taurine and hypotaurine metabolism
Organism: an organism or community that the file does not name
6 reactions and 5 genes.
The model file names no subsystems; reactions are grouped by the subsystem or pathway that their identifiers have in BiGG, VMH, KEGG or MetaCyc, so a group may be only a fragment of its pathway.

- L-cysteine + dioxygen => 3-sulfino-L-alanine(1-) + 2 H+ in the cytoplasm. cysteine oxidase (EC 1.13.11.20), encoded by HGNC:1795.
- 3-sulfino-L-alanine(1-) + 2 H+ => CO2 + hypotaurine in the cytoplasm. 3-Sulfino-L-alanine carboxy-lyase (EC 4.1.1.29), encoded by HGNC:18966 or HGNC:4092 or HGNC:4093.
- 2 hypotaurine + dioxygen => 2 taurine in the cytoplasm. Hypotaurine oxidase, no gene assigned.
- sodium(1+) [cytoplasm] + taurine [cytoplasm] <=> sodium(1+) [peroxisome] + taurine [peroxisome]. taurine transport (sodium symport) (cytosol to peroxisome), encoded by HGNC:11052.
- 2 3-sulfino-L-alanine(1-) + 2 H+ + dioxygen => 2 L-cysteate(1-) in the cytoplasm. cysteinesulfinic acid oxidase, no gene assigned.
- L-cysteate(1-) + H+ => CO2 + taurine in the cytoplasm. 3-Sulfoalanine carboxy-lyase (EC 4.1.1.15, 4.1.1.29), encoded by HGNC:18966 or HGNC:4092 or HGNC:4093.

Genes: HGNC:18966, HGNC:4092, HGNC:4093, HGNC:1795, HGNC:11052